Metabolic pathways - Thermomonospora curvata (part 7 of 8)
KEGG pathway tcu01100
Organism: Thermomonospora curvata (Prokaryotes > Bacteria > Actinomycetota > Thermomonospora)
Projected from a reference pathway through KEGG orthologs, so not all of it need apply to this organism.

## Further reactions
D-Fructose 1-phosphate <=> D-Fructose 1,6-bisphosphate. ATP + D-Fructose 1-phosphate <=> ADP + D-Fructose 1,6-bisphosphate (R13203, EC 2.7.1.56). Catalysed by 1-phosphofructokinase: Tcur_2446.
alpha-D-Glucose <=> beta-D-Glucose (R01602, EC 5.1.3.3). Catalysed by aldose 1-epimerase: Tcur_2973.
beta-D-Glucose <=> beta-D-Glucose 6-phosphate. ATP + beta-D-Glucose <=> ADP + beta-D-Glucose 6-phosphate (R01600, EC 2.7.1.2). Catalysed by glucokinase: Tcur_1743; glucokinase: Tcur_1056, Tcur_3047.
alpha-D-Glucose <=> Dextrin. Dextrin + H2O <=> D-Glucose + Dextrin (R01791, EC 3.2.1.3). Catalysed by glucoamylase: Tcur_4222.
alpha-D-Glucose 6-phosphate <=> alpha-D-Glucose. Protein N(pi)-phospho-L-histidine + D-Glucose <=> Protein histidine + alpha-D-Glucose 6-phosphate (R02738, EC 2.7.1.199). Catalysed by sugar PTS system EIIA component: Tcur_4028.
CMP <=> Cytidine. CMP + H2O <=> Cytidine + Orthophosphate (R00511, EC 3.1.3.5). Catalysed by 5'-nucleotidase / UDP-sugar diphosphatase: Tcur_1235.
Cytidine <=> Uridine. Cytidine + H2O <=> Uridine + Ammonia (R01878, EC 3.5.4.5). Catalysed by cytidine deaminase: Tcur_4190.
Uracil <=> Pseudouridine 5'-phosphate. Uracil + D-Ribose 5-phosphate <=> Pseudouridine 5'-phosphate + H2O (R01055, EC 4.2.1.70). Catalysed by pseudouridylate synthase: Tcur_2391.
CDP <=> CMP. ATP + CMP <=> ADP + CDP (R00512, EC 2.7.4.25). Catalysed by CMP/dCMP kinase: Tcur_2827.
dCTP <=> dUTP. dCTP + H2O <=> dUTP + Ammonia (R02325, EC 3.5.4.13). Catalysed by dCTP deaminase: Tcur_0244.
dUDP <=> dUMP. ATP + dUMP <=> ADP + dUDP (R02098, EC 2.7.4.9). Catalysed by dTMP kinase: Tcur_4544.
L-Lysine <=> (3S)-3,6-Diaminohexanoate (R00461, EC 5.4.3.2). Catalysed by lysine 2,3-aminomutase: Tcur_2339.
(3S)-3,6-Diaminohexanoate <=> (3S,5S)-3,5-Diaminohexanoate (R03275, EC 5.4.3.3). Catalysed by beta-lysine 5,6-aminomutase beta subunit: Tcur_2347.
(3S,5S)-3,5-Diaminohexanoate <=> (S)-5-Amino-3-oxohexanoic acid. (3S,5S)-3,5-Diaminohexanoate + H2O + NAD+ <=> (S)-5-Amino-3-oxohexanoic acid + Ammonia + NADH + H+ (R03349, EC 1.4.1.11). Catalysed by L-erythro-3,5-diaminohexanoate dehydrogenase: Tcur_2340.
(S)-5-Amino-3-oxohexanoic acid <=> L-3-Aminobutyryl-CoA. (S)-5-Amino-3-oxohexanoic acid + Acetyl-CoA <=> L-3-Aminobutyryl-CoA + Acetoacetate (R10564, EC 2.3.1.247). Catalysed by 3-keto-5-aminohexanoate cleavage enzyme: Tcur_0658.
L-3-Aminobutyryl-CoA <=> Crotonoyl-CoA. L-3-Aminobutyryl-CoA <=> Crotonoyl-CoA + Ammonia (R03030, EC 4.3.1.14). Catalysed by 3-aminobutyryl-CoA ammonia-lyase: Tcur_2348.
D-Lysine <=> (2R,5S)-2,5-Diaminohexanoate (R02852, EC 5.4.3.3). Catalysed by beta-lysine 5,6-aminomutase beta subunit: Tcur_2347.
L-Serine <=> L-Cysteine. L-Serine + Hydrogen sulfide <=> L-Cysteine + H2O (R00891, EC 4.2.1.22). Catalysed by cystathionine beta-synthase: Tcur_1048.
L-Serine <=> 5,10-Methylenetetrahydromethanopterin. L-Serine + 5,6,7,8-Tetrahydromethanopterin <=> 5,10-Methylenetetrahydromethanopterin + Glycine + H2O (R09099, EC 2.1.2.1). Catalysed by glycine hydroxymethyltransferase: Tcur_3351, Tcur_3847.
Chitobiose <=> N-Acetyl-D-glucosamine. Chitobiose + H2O <=> 2 N-Acetyl-D-glucosamine (R00022, EC 3.2.1.52). Catalysed by beta-N-acetylhexosaminidase: Tcur_4025.
Uroporphyrinogen I <=> Coproporphyrinogen I. Uroporphyrinogen I <=> Coproporphyrinogen I + 4 CO2 (R04972, EC 4.1.1.37). Catalysed by uroporphyrinogen decarboxylase: Tcur_1763.
Protoporphyrin <=> Magnesium protoporphyrin. ATP + Protoporphyrin + Magnesium cation + H2O <=> ADP + Orthophosphate + Magnesium protoporphyrin + 2 H+ (R03877, EC 6.6.1.1). Catalysed by magnesium chelatase subunit D: Tcur_1309; magnesium chelatase subunit I: Tcur_1054.
Heme <=> Heme O. Heme + H2O + trans,trans-Farnesyl diphosphate <=> Heme O + Diphosphate (R07411, EC 2.5.1.141). Catalysed by heme o synthase: Tcur_2215.
Heme O <=> Heme A. Heme O + H2O + 2 Acceptor <=> Heme A + 2 Reduced acceptor (R07412, EC 1.17.99.9). Catalysed by heme a synthase: Tcur_2217.
Heme <=> Biliverdin. Heme + 6 Reduced ferredoxin + 3 Oxygen + 6 H+ <=> Biliverdin + Fe2+ + CO + 6 Oxidized ferredoxin + 3 H2O (R11579, EC 1.14.15.20). Catalysed by heme oxygenase (biliverdin-producing, ferredoxin): Tcur_0079.
Hydroxyproline <=> L-1-Pyrroline-3-hydroxy-5-carboxylate. Hydroxyproline + NAD+ <=> L-1-Pyrroline-3-hydroxy-5-carboxylate + NADH + H+ (R03291, EC 1.5.1.2). Catalysed by pyrroline-5-carboxylate reductase: Tcur_4459.
Hydroxyproline <=> L-1-Pyrroline-3-hydroxy-5-carboxylate. Hydroxyproline + NADP+ <=> L-1-Pyrroline-3-hydroxy-5-carboxylate + NADPH + H+ (R03293, EC 1.5.1.2). Catalysed by pyrroline-5-carboxylate reductase: Tcur_4459.
alpha-D-Ribose 1-phosphate <=> D-Ribose 5-phosphate (R01057, EC 5.4.2.2). Catalysed by phosphoglucomutase: Tcur_1724.
UMP <=> Uridine. UMP + H2O <=> Uridine + Orthophosphate (R00963, EC 3.1.3.5). Catalysed by 5'-nucleotidase / UDP-sugar diphosphatase: Tcur_1235.
UMP <=> Uracil. UMP + Diphosphate <=> Uracil + 5-Phospho-alpha-D-ribose 1-diphosphate (R00966, EC 2.4.2.9). Catalysed by uracil phosphoribosyltransferase: Tcur_4937; pyrimidine operon attenuation protein / uracil phosphoribosyltransferase: Tcur_3016.
Thiamin diphosphate <=> Thiamin monophosphate. Thiamin diphosphate + H2O <=> Thiamin monophosphate + Orthophosphate (R00615, EC 3.6.1.-). Catalysed by ribosome biogenesis GTPase / thiamine phosphate phosphatase: Tcur_3715.
Thiamin diphosphate <=> Thiamin triphosphate. Thiamin diphosphate + ADP <=> Thiamin triphosphate + AMP (R11319, EC 2.7.4.3). Catalysed by adenylate kinase: Tcur_4300.
Inositol 1-phosphate <=> myo-Inositol. Inositol 1-phosphate + H2O <=> myo-Inositol + Orthophosphate (R01185, EC 3.1.3.25). Catalysed by myo-inositol-1(or 4)-monophosphatase: Tcur_0892, Tcur_1692, Tcur_2018.
1-Phosphatidyl-D-myo-inositol <=> Phosphatidyl-myo-inositol monomannoside. GDP-D-mannose + 1-Phosphatidyl-D-myo-inositol <=> GDP + Phosphatidyl-myo-inositol monomannoside (R12038, EC 2.4.1.345). Catalysed by phosphatidyl-myo-inositol alpha-mannosyltransferase: Tcur_2102.
Phosphatidyl-myo-inositol monomannoside <=> Triacylated phosphatidyl-myo-inositol monomannoside. Acyl-CoA + Phosphatidyl-myo-inositol monomannoside <=> CoA + Triacylated phosphatidyl-myo-inositol monomannoside (R12039, EC 2.3.1.265). Catalysed by phosphatidylinositol dimannoside acyltransferase: Tcur_2101.
Triacylated phosphatidyl-myo-inositol monomannoside <=> Triacylated phosphatidyl-myo-inositol dimannoside. GDP-D-mannose + Triacylated phosphatidyl-myo-inositol monomannoside <=> GDP + Triacylated phosphatidyl-myo-inositol dimannoside (R12041, EC 2.4.1.346). Catalysed by phosphatidyl-myo-inositol dimannoside synthase: Tcur_3059.
Phosphatidyl-myo-inositol monomannoside <=> Phosphatidyl-myo-inositol dimannoside. GDP-D-mannose + Phosphatidyl-myo-inositol monomannoside <=> GDP + Phosphatidyl-myo-inositol dimannoside (R12040, EC 2.4.1.346). Catalysed by phosphatidyl-myo-inositol dimannoside synthase: Tcur_3059.
Phosphatidyl-myo-inositol dimannoside <=> Triacylated phosphatidyl-myo-inositol dimannoside. Acyl-CoA + Phosphatidyl-myo-inositol dimannoside <=> CoA + Triacylated phosphatidyl-myo-inositol dimannoside (R12042, EC 2.3.1.265). Catalysed by phosphatidylinositol dimannoside acyltransferase: Tcur_2101.
Menaquinone <=> Menaquinol. Menaquinone + H+ + NADH <=> Menaquinol + NAD+ (R02964, EC 1.6.5.2). Catalysed by NAD(P)H dehydrogenase (quinone): Tcur_0142; NAD(P)H dehydrogenase (quinone): Tcur_1512.
4-Hydroxybenzoate <=> 3,4-Dihydroxybenzoate. 4-Hydroxybenzoate + Oxygen + NADPH + H+ <=> 3,4-Dihydroxybenzoate + NADP+ + H2O (R01298, EC 1.14.13.2). Catalysed by p-hydroxybenzoate 3-monooxygenase: Tcur_2458.
2-Polyprenyl-6-methoxy-1,4-benzoquinone <=> 2-Polyprenyl-3-methyl-6-methoxy-1,4-benzoquinone. 2-Polyprenyl-6-methoxy-1,4-benzoquinone + S-Adenosyl-L-methionine <=> 2-Polyprenyl-3-methyl-6-methoxy-1,4-benzoquinone + S-Adenosyl-L-homocysteine (R08774). Catalysed by demethylmenaquinone methyltransferase / 2-methoxy-6-polyprenyl-1,4-benzoquinol methylase: Tcur_4421.
Links Ubiquinol and Ubiquinone. 2 Ubiquinol + Oxygen + 4 H+ <=> 2 Ubiquinone + 2 H2O + 4 H+ (R11325, EC 7.1.1.7). Catalysed by cytochrome bd ubiquinol oxidase subunit I: Tcur_0350, Tcur_4740; cytochrome bd ubiquinol oxidase subunit II: Tcur_0351, Tcur_4739.
meso-2,6-Diaminoheptanedioate <=> UDP-N-acetylmuramoyl-L-alanyl-gamma-D-glutamyl-meso-2,6-diaminopimelate. ATP + UDP-N-acetylmuramoyl-L-alanyl-D-glutamate + meso-2,6-Diaminoheptanedioate <=> ADP + Orthophosphate + UDP-N-acetylmuramoyl-L-alanyl-gamma-D-glutamyl-meso-2,6-diaminopimelate (R02788, EC 6.3.2.13). Catalysed by UDP-N-acetylmuramoyl-L-alanyl-D-glutamate--2,6-diaminopimelate ligase: Tcur_2931.
UDP-N-acetylmuramoyl-L-alanyl-gamma-D-glutamyl-meso-2,6-diaminopimelate <=> UDP-N-acetylmuramoyl-L-alanyl-D-glutamyl-6-carboxy-L-lysyl-D-alanyl-D-alanine. ATP + UDP-N-acetylmuramoyl-L-alanyl-gamma-D-glutamyl-meso-2,6-diaminopimelate + D-Alanyl-D-alanine <=> ADP + Orthophosphate + UDP-N-acetylmuramoyl-L-alanyl-D-glutamyl-6-carboxy-L-lysyl-D-alanyl-D-alanine (R04617, EC 6.3.2.10). Catalysed by UDP-N-acetylmuramoyl-tripeptide--D-alanyl-D-alanine ligase: Tcur_2930.
UDP-N-acetylmuramoyl-L-alanyl-D-glutamyl-6-carboxy-L-lysyl-D-alanyl-D-alanine <=> Undecaprenyl-diphospho-N-acetylmuramoyl-L-alanyl-D-glutamyl-meso-2,6-diaminopimeloyl-D-alanyl-D-alanine. UDP-N-acetylmuramoyl-L-alanyl-D-glutamyl-6-carboxy-L-lysyl-D-alanyl-D-alanine + di-trans,poly-cis-Undecaprenyl phosphate <=> UMP + Undecaprenyl-diphospho-N-acetylmuramoyl-L-alanyl-D-glutamyl-meso-2,6-diaminopimeloyl-D-alanyl-D-alanine (R05630, EC 2.7.8.13). Catalysed by phospho-N-acetylmuramoyl-pentapeptide-transferase: Tcur_2929.
Undecaprenyl-diphospho-N-acetylmuramoyl-L-alanyl-D-glutamyl-meso-2,6-diaminopimeloyl-D-alanyl-D-alanine <=> Undecaprenyl-diphospho-N-acetylmuramoyl-(N-acetylglucosamine)-L-alanyl-D-glutamyl-meso-2,6-diaminopimeloyl-D-alanyl-D-alanine. Undecaprenyl-diphospho-N-acetylmuramoyl-L-alanyl-D-glutamyl-meso-2,6-diaminopimeloyl-D-alanyl-D-alanine + UDP-N-acetyl-alpha-D-glucosamine <=> Undecaprenyl-diphospho-N-acetylmuramoyl-(N-acetylglucosamine)-L-alanyl-D-glutamyl-meso-2,6-diaminopimeloyl-D-alanyl-D-alanine + UDP (R05032, EC 2.4.1.227). Catalysed by UDP-N-acetylglucosamine--N-acetylmuramyl-(pentapeptide) pyrophosphoryl-undecaprenol N-acetylglucosamine transferase: Tcur_2926.
Sucrose <=> D-Glucose + D-Fructose. Sucrose + H2O <=> D-Fructose + D-Glucose (R00801, EC 3.2.1.20). Catalysed by alpha-glucosidase: Tcur_1739.
alpha,alpha-Trehalose <=> D-Glucose. alpha,alpha-Trehalose + H2O <=> 2 D-Glucose (R00010, EC 3.2.1.28). Catalysed by alpha,alpha-trehalase: Tcur_3218.
alpha,alpha-Trehalose <=> D-Glucose. alpha,alpha-Trehalose + Orthophosphate <=> D-Glucose + beta-D-Glucose 1-phosphate (R02727, EC 2.4.1.64). Catalysed by alpha,alpha-trehalose phosphorylase: Tcur_2817.
UDP-glucose <=> alpha,alpha'-Trehalose 6-phosphate. UDP-glucose + alpha-D-Glucose 6-phosphate <=> UDP + alpha,alpha'-Trehalose 6-phosphate (R02737, EC 2.4.1.15). Catalysed by trehalose 6-phosphate synthase: Tcur_0800, Tcur_1967.
alpha,alpha'-Trehalose 6-phosphate <=> alpha,alpha-Trehalose. alpha,alpha'-Trehalose 6-phosphate + H2O <=> alpha,alpha-Trehalose + Orthophosphate (R02778, EC 3.1.3.12). Catalysed by trehalose 6-phosphate phosphatase: Tcur_0794.
Cellobiose <=> D-Glucose. Cellobiose + H2O <=> 2 D-Glucose (R00306, EC 3.2.1.21). Catalysed by beta-glucosidase: Tcur_1733, Tcur_2184, Tcur_4773.
Cellulose <=> Cellodextrin. Cellulose + H2O <=> Cellulose + Cellodextrin (R11307, EC 3.2.1.4). Catalysed by endoglucanase: Tcur_1738.
Cellodextrin <=> Cellobiose. Cellodextrin + (n-2) H2O <=> (n-2) D-Glucose + Cellobiose (R02887, EC 3.2.1.21). Catalysed by beta-glucosidase: Tcur_1733, Tcur_2184, Tcur_4773.
Cellodextrin <=> Cellobiose (R11308, EC 3.2.1.4). Catalysed by endoglucanase: Tcur_1738.
beta-D-Glucoside <=> D-Glucose. beta-D-Glucoside + H2O <=> D-Glucose + ROH (R03527, EC 3.2.1.21). Catalysed by beta-glucosidase: Tcur_1733, Tcur_2184, Tcur_4773.
D-Glucuronolactone <=> D-Glucarate. D-Glucuronolactone + NAD+ + 2 H2O <=> D-Glucarate + NADH + H+ (R02957, EC 1.2.1.3). Catalysed by aldehyde dehydrogenase (NAD+): Tcur_0851, Tcur_1827, Tcur_2580.
O-Succinyl-L-homoserine <=> 2-Oxobutanoate. O-Succinyl-L-homoserine + H2O <=> 2-Oxobutanoate + Succinate + Ammonia (R00999, EC 2.5.1.48). Catalysed by cystathionine gamma-synthase: Tcur_1050.
O-Succinyl-L-homoserine <=> L-Homocysteine. O-Succinyl-L-homoserine + Hydrogen sulfide <=> L-Homocysteine + Succinate (R01288, EC 2.5.1.48). Catalysed by cystathionine gamma-synthase: Tcur_1050.
Indole-3-acetaldehyde <=> Indole-3-acetate. Indole-3-acetaldehyde + NAD+ + H2O <=> Indole-3-acetate + NADH + H+ (R02678, EC 1.2.1.3). Catalysed by aldehyde dehydrogenase (NAD+): Tcur_0851, Tcur_1827, Tcur_2580.
(Indol-3-yl)acetamide <=> Indole-3-acetate. (Indol-3-yl)acetamide + H2O <=> Indole-3-acetate + Ammonia (R03096, EC 3.5.1.4). Catalysed by amidase: Tcur_0618, Tcur_1346, Tcur_1781, Tcur_3358.
3-Hydroxyanthranilate <=> Cinnavalininate. 2 3-Hydroxyanthranilate + 4 Oxygen <=> Cinnavalininate + 2 Superoxide + 2 Hydrogen peroxide + 2 H+ (R02670, EC 1.11.1.21, 1.11.1.6). Catalysed by catalase: Tcur_2447; catalase-peroxidase: Tcur_1936.
Nicotinate D-ribonucleotide <=> Nicotinate. Nicotinate D-ribonucleotide + Diphosphate + ADP + Orthophosphate <=> Nicotinate + 5-Phospho-alpha-D-ribose 1-diphosphate + ATP + H2O + H+ (R01724, EC 6.3.4.21). Catalysed by nicotinate phosphoribosyltransferase: Tcur_3876.
Nicotinate <=> Nicotinamide. Nicotinamide + H2O <=> Nicotinate + Ammonia (R01268, EC 3.5.1.19). Catalysed by nicotinamidase/pyrazinamidase: Tcur_3877.
Nicotinate D-ribonucleotide <=> Deamino-NAD+. Deamino-NAD+ + H2O <=> AMP + Nicotinate D-ribonucleotide (R03004, EC 3.6.1.22). Catalysed by NAD+ diphosphatase: Tcur_3745.
Nicotinate D-ribonucleotide <=> Nicotinate D-ribonucleoside. Nicotinate D-ribonucleotide + H2O <=> Nicotinate D-ribonucleoside + Orthophosphate (R03346, EC 3.1.3.5). Catalysed by 5'-nucleotidase / UDP-sugar diphosphatase: Tcur_1235.
Nicotinate D-ribonucleoside <=> Nicotinate. Nicotinate D-ribonucleoside + Orthophosphate <=> Nicotinate + alpha-D-Ribose 1-phosphate + H+ (R02295, EC 2.4.2.1). Catalysed by purine-nucleoside phosphorylase: Tcur_4182.
NAD+ <=> NADP+. ATP + NAD+ <=> ADP + NADP+ (R00104, EC 2.7.1.23). Catalysed by NAD+ kinase: Tcur_2170.
NAD+ <=> NADP+. NADPH + NAD+ <=> NADP+ + NADH (R00112, EC 1.6.1.1). Catalysed by NAD(P) transhydrogenase: Tcur_2047.
NAD+ <=> Nicotinamide. NAD+ + Histone N6-acetyl-L-lysine + H2O <=> Nicotinamide + Histone-L-lysine + O-Acetyl-ADP-ribose + H+ (R10633, EC 2.3.1.286). Catalysed by NAD-dependent protein deacetylase/lipoamidase: Tcur_2245.
NAD+ <=> Nicotinamide. NAD+ + Protein N6-acetyl-L-lysine + H2O <=> Nicotinamide + Protein lysine + O-Acetyl-ADP-ribose + H+ (R10634, EC 2.3.1.286). Catalysed by NAD-dependent protein deacetylase/lipoamidase: Tcur_2245.
dGDP <=> dGTP. dGTP + Pyruvate <=> dGDP + Phosphoenolpyruvate (R01858, EC 2.7.1.40). Catalysed by pyruvate kinase: Tcur_2862.
dGDP <=> dGMP. ATP + dGMP <=> ADP + dGDP (R02090, EC 2.7.4.8). Catalysed by guanylate kinase: Tcur_0246, Tcur_3007.
dCDP <=> dCMP. ATP + dCMP <=> ADP + dCDP (R01665, EC 2.7.4.25). Catalysed by CMP/dCMP kinase: Tcur_2827.
Links Enzyme N6-(lipoyl)lysine + 4-Methyl-2-oxopentanoate and [Dihydrolipoyllysine-residue (2-methylpropanoyl)transferase] S-(3-methylbutanoyl)dihydrolipoyllysine. 4-Methyl-2-oxopentanoate + Enzyme N6-(lipoyl)lysine <=> [Dihydrolipoyllysine-residue (2-methylpropanoyl)transferase] S-(3-methylbutanoyl)dihydrolipoyllysine + CO2 (R01702, EC 1.2.4.4). Catalysed by 2-oxoisovalerate dehydrogenase E1 component subunit alpha: Tcur_0328; 2-oxoisovalerate dehydrogenase E1 component subunit beta: Tcur_0329.
L-Alanine <=> Pyruvate. L-Alanine + NAD+ + H2O <=> Pyruvate + Ammonia + NADH + H+ (R00396, EC 1.4.1.1). Catalysed by alanine dehydrogenase: Tcur_3131.
L-Alanine <=> D-Alanine (R00401, EC 5.1.1.1). Catalysed by alanine racemase: Tcur_4267.
2,3-Dihydroxytoluene <=> 2-Hydroxy-6-keto-2,4-heptadienoate. 2,3-Dihydroxytoluene + Oxygen <=> 2-Hydroxy-6-keto-2,4-heptadienoate (R04089, EC 1.13.11.2). Catalysed by catechol 2,3-dioxygenase: Tcur_0529.
L-Citrulline <=> L-Arginine. L-Arginine + H2O <=> L-Citrulline + Ammonia (R00552, EC 3.5.3.6). Catalysed by arginine deiminase: Tcur_0096.
4-Guanidinobutanamide <=> 4-Guanidinobutanoate. 4-Guanidinobutanamide + H2O <=> 4-Guanidinobutanoate + Ammonia (R03180, EC 3.5.1.4). Catalysed by amidase: Tcur_0618, Tcur_1346, Tcur_1781, Tcur_3358.
5-Guanidino-2-oxopentanoate <=> 4-Guanidinobutanal. 5-Guanidino-2-oxopentanoate <=> 4-Guanidinobutanal + CO2 (R03178, EC 4.1.1.75). Catalysed by 5-guanidino-2-oxopentanoate decarboxylase: Tcur_0450.
Indole <=> L-Tryptophan. L-Serine + Indole <=> L-Tryptophan + H2O (R00674, EC 4.2.1.20). Catalysed by tryptophan synthase alpha chain: Tcur_2873; tryptophan synthase beta chain: Tcur_2874; tryptophan synthase beta chain: Tcur_1671.
Pyridoxal phosphate <=> Pyridoxamine phosphate. Pyridoxamine phosphate + H2O + Oxygen <=> Pyridoxal phosphate + Ammonia + Hydrogen peroxide (R00277, EC 1.4.3.5). Catalysed by pyridoxamine 5'-phosphate oxidase: Tcur_0835.
D-Gluconic acid <=> 6-Phospho-D-gluconate. ATP + D-Gluconic acid <=> ADP + 6-Phospho-D-gluconate (R01737, EC 2.7.1.12). Catalysed by gluconokinase: Tcur_3878.
O-Phospho-L-serine <=> L-Cysteine. O-Phospho-L-serine + Hydrogen sulfide <=> L-Cysteine + Orthophosphate (R07274, EC 2.5.1.47). Catalysed by cysteine synthase: Tcur_4925.
Thiamine <=> 5-(2-Hydroxyethyl)-4-methylthiazole + 4-Amino-5-hydroxymethyl-2-methylpyrimidine. Thiamine + H2O <=> 4-Amino-5-hydroxymethyl-2-methylpyrimidine + 5-(2-Hydroxyethyl)-4-methylthiazole + H+ (R02133, EC 3.5.99.2). Catalysed by thiaminase (transcriptional activator TenA): Tcur_0089.
4-Amino-5-aminomethyl-2-methylpyrimidine <=> 4-Amino-5-hydroxymethyl-2-methylpyrimidine. 4-Amino-5-aminomethyl-2-methylpyrimidine + H2O <=> 4-Amino-5-hydroxymethyl-2-methylpyrimidine + Ammonia (R09993, EC 3.5.99.2). Catalysed by thiaminase (transcriptional activator TenA): Tcur_0089.
Tryptamine <=> Indole-3-acetaldehyde. Tryptamine + H2O + Oxygen <=> Indole-3-acetaldehyde + Ammonia + Hydrogen peroxide (R02173, EC 1.4.3.4). Catalysed by monoamine oxidase: Tcur_3201.
Androstenedione <=> Androsta-1,4-diene-3,17-dione. Androstenedione + Acceptor <=> Androsta-1,4-diene-3,17-dione + Reduced acceptor (R09884, EC 1.3.99.4). Catalysed by 3-oxosteroid 1-dehydrogenase: Tcur_0768, Tcur_3501, Tcur_3521.
Androsta-1,4-diene-3,17-dione <=> 9alpha-Hydroxyandrosta-1,4-diene-3,17-dione. Androsta-1,4-diene-3,17-dione + 2 Reduced ferredoxin + 2 H+ + Oxygen <=> 9alpha-Hydroxyandrosta-1,4-diene-3,17-dione + 2 Oxidized ferredoxin + H2O (R09860, EC 1.14.15.30). Catalysed by 3-ketosteroid 9alpha-monooxygenase subunit A: Tcur_3509; 3-ketosteroid 9alpha-monooxygenase subunit B: Tcur_3520.
3-Hydroxy-9,10-secoandrosta-1,3,5(10)-triene-9,17-dione <=> 3,4-Dihydroxy-9,10-secoandrosta-1,3,5(10)-triene-9,17-dione. 3-Hydroxy-9,10-secoandrosta-1,3,5(10)-triene-9,17-dione + Reduced FMN + Oxygen <=> 3,4-Dihydroxy-9,10-secoandrosta-1,3,5(10)-triene-9,17-dione + FMN + H2O (R09819, EC 1.14.14.12). Catalysed by 3-hydroxy-9,10-secoandrosta-1,3,5(10)-triene-9,17-dione monooxygenase: Tcur_3508, Tcur_3519; 3-hydroxy-9,10-secoandrosta-1,3,5(10)-triene-9,17-dione monooxygenase reductase component: Tcur_3523.
3,4-Dihydroxy-9,10-secoandrosta-1,3,5(10)-triene-9,17-dione <=> 3-Hydroxy-5,9,17-trioxo-4,5:9,10-disecoandrosta-1(10),2-dien-4-oate. 3,4-Dihydroxy-9,10-secoandrosta-1,3,5(10)-triene-9,17-dione + Oxygen <=> 3-Hydroxy-5,9,17-trioxo-4,5:9,10-disecoandrosta-1(10),2-dien-4-oate (R04597, EC 1.13.11.25). Catalysed by 3,4-dihydroxy-9,10-secoandrosta-1,3,5(10)-triene-9,17-dione 4,5-dioxygenase: Tcur_3516.
3-[(3aS,4S,7aS)-7a-Methyl-1,5-dioxo-octahydro-1H-inden-4-yl]propanoate <=> 3-[(3aS,4S,7aS)-7a-Methyl-1,5-dioxo-octahydro-1H-inden-4-yl]propanoyl-CoA. ATP + 3-[(3aS,4S,7aS)-7a-Methyl-1,5-dioxo-octahydro-1H-inden-4-yl]propanoate + CoA <=> AMP + Diphosphate + 3-[(3aS,4S,7aS)-7a-Methyl-1,5-dioxo-octahydro-1H-inden-4-yl]propanoyl-CoA (R10769, EC 6.2.1.41). Catalysed by HIP---CoA ligase: Tcur_3475.
Thymine <=> Thymidine. Thymidine + Orthophosphate <=> Thymine + 2-Deoxy-D-ribose 1-phosphate (R01570, EC 2.4.2.4). Catalysed by thymidine phosphorylase: Tcur_4189.
Thymidine <=> dTMP. dTMP + H2O <=> Thymidine + Orthophosphate (R01569, EC 3.1.3.5). Catalysed by 5'-nucleotidase / UDP-sugar diphosphatase: Tcur_1235.
Toluene <=> o-Cresol. Toluene + Oxygen + NADH + H+ <=> o-Cresol + NAD+ + H2O (R03560, EC 1.14.13.243). Catalysed by phenol/toluene 2-monooxygenase (NADH) P3/A3: Tcur_0526; phenol/toluene 2-monooxygenase (NADH) P1/A1: Tcur_0524; phenol/toluene 2-monooxygenase (NADH) P2/A2: Tcur_0525; phenol/toluene 2-monooxygenase (NADH) P4/A4: Tcur_0527; phenol/toluene 2-monooxygenase (NADH) P5/A5: Tcur_0530.
o-Cresol <=> 2,3-Dihydroxytoluene. o-Cresol + Oxygen + NADH + H+ <=> 2,3-Dihydroxytoluene + NAD+ + H2O (R03608, EC 1.14.13.243). Catalysed by phenol/toluene 2-monooxygenase (NADH) P3/A3: Tcur_0526; phenol/toluene 2-monooxygenase (NADH) P1/A1: Tcur_0524; phenol/toluene 2-monooxygenase (NADH) P2/A2: Tcur_0525; phenol/toluene 2-monooxygenase (NADH) P4/A4: Tcur_0527; phenol/toluene 2-monooxygenase (NADH) P5/A5: Tcur_0530.
7,8-Diaminononanoate <=> 8-Amino-7-(carboxyamino)nonanoate. 7,8-Diaminononanoate + CO2 <=> 8-Amino-7-(carboxyamino)nonanoate (R12933, EC 6.3.3.3). Catalysed by dethiobiotin synthetase: Tcur_3699.
3-Oxopimeloyl-CoA <=> Glutaryl-CoA. 3-Oxopimeloyl-CoA + CoA <=> Glutaryl-CoA + Acetyl-CoA (R05586, EC 2.3.1.16). Catalysed by acetyl-CoA acyltransferase: Tcur_0842, Tcur_3474, Tcur_3495, Tcur_3654, Tcur_1760.
Biotin <=> Biotinyl-5'-AMP. ATP + Biotin <=> Diphosphate + Biotinyl-5'-AMP (R01074, EC 6.3.4.15). Catalysed by BirA family transcriptional regulator, biotin operon repressor / biotin---[acetyl-CoA-carboxylase] ligase: Tcur_4128.
Biotinyl-5'-AMP <=> Holo-[carboxylase]. Biotinyl-5'-AMP + Apo-[carboxylase] <=> AMP + Holo-[carboxylase] (R05145, EC 6.3.4.15). Catalysed by BirA family transcriptional regulator, biotin operon repressor / biotin---[acetyl-CoA-carboxylase] ligase: Tcur_4128.
Urea <=> HCO3-. Urea + 2 H2O <=> HCO3- + 2 Ammonia (R13420, EC 3.5.1.5). Catalysed by urease subunit alpha: Tcur_2065, Tcur_3204; urease subunit beta: Tcur_2066, Tcur_3203; urease subunit gamma: Tcur_2068, Tcur_3202.
HCO3- <=> CO2. HCO3- + H+ <=> CO2 + H2O (R10092, EC 4.2.1.1). Catalysed by carbonic anhydrase: Tcur_1679.
alpha-Maltose 1-phosphate <=> Amylose. alpha-Maltose 1-phosphate + Amylose(n) <=> Orthophosphate + Amylose(n+2) (R09994, EC 2.4.99.16). Catalysed by starch synthase (maltosyl-transferring): Tcur_3583.
Starch <=> alpha-D-Glucose. Starch + H2O <=> D-Glucose + Starch (R01790, EC 3.2.1.3). Catalysed by glucoamylase: Tcur_4222.
Starch <=> Dextrin. Starch <=> Dextrin + Maltose (R02112, EC 3.2.1.1). Catalysed by maltose alpha-D-glucosyltransferase / alpha-amylase: Tcur_3584.
Maltodextrin <=> Maltose. Maltodextrin + H2O <=> Maltose (R11262, EC 3.2.1.1). Catalysed by maltose alpha-D-glucosyltransferase / alpha-amylase: Tcur_3584.
Maltose <=> D-Glucose. Maltose + H2O <=> 2 D-Glucose (R00028, EC 3.2.1.20). Catalysed by alpha-glucosidase: Tcur_1739.
Maltose <=> alpha,alpha-Trehalose (R01557, EC 5.4.99.16). Catalysed by maltose alpha-D-glucosyltransferase / alpha-amylase: Tcur_3584.
Maltose <=> D-Glucose. Amylose + n D-Glucose <=> n Maltose (R05196, EC 2.4.1.25). Catalysed by 4-alpha-glucanotransferase: Tcur_1347.
Maltose <=> alpha-Maltose 1-phosphate. ATP + Maltose <=> ADP + alpha-Maltose 1-phosphate (R09945, EC 2.7.1.175). Catalysed by maltokinase: Tcur_3585.
Tetrahydrobiopterin <=> 4a-Hydroxytetrahydrobiopterin. L-Phenylalanine + Tetrahydrobiopterin + Oxygen <=> L-Tyrosine + 4a-Hydroxytetrahydrobiopterin (R07211, EC 1.14.16.1). Catalysed by phenylalanine-4-hydroxylase: Tcur_3717.
4a-Hydroxytetrahydrobiopterin <=> Dihydrobiopterin. 4a-Hydroxytetrahydrobiopterin <=> Dihydrobiopterin + H2O (R04734, EC 4.2.1.96). Catalysed by 4a-hydroxytetrahydrobiopterin dehydratase: Tcur_0924, Tcur_3381.
Naringenin <=> Naringenin 7-O-beta-D-glucoside. Naringenin 7-O-beta-D-glucoside + H2O <=> Naringenin + beta-D-Glucose (R13081, EC 3.2.1.21). Catalysed by beta-glucosidase: Tcur_1733, Tcur_2184, Tcur_4773.
Tyramine <=> 4-Hydroxyphenylacetaldehyde. Tyramine + H2O + Oxygen <=> 4-Hydroxyphenylacetaldehyde + Ammonia + Hydrogen peroxide (R02382, EC 1.4.3.4). Catalysed by monoamine oxidase: Tcur_3201.
(S)-4-Hydroxymandelonitrile <=> Dhurrin. Dhurrin + H2O <=> (S)-4-Hydroxymandelonitrile + beta-D-Glucose (R10035, EC 3.2.1.21). Catalysed by beta-glucosidase: Tcur_1733, Tcur_2184, Tcur_4773.
Sphinganine 1-phosphate <=> Ethanolamine phosphate. Sphinganine 1-phosphate <=> Ethanolamine phosphate + Hexadecanal (R02464, EC 4.1.2.27). Catalysed by sphinganine-1-phosphate aldolase: Tcur_2562, Tcur_3961.
Reduced FMN <=> FMN. Reduced FMN + NADP+ <=> FMN + NADPH + H+ (R05706, EC 1.5.1.38). Catalysed by FMN reductase: Tcur_0471.
dTDP-3-amino-2,3,6-trideoxy-4-keto-D-glucose <=> dTDP-3-amino-2,3,6-trideoxy-C-methyl-D-erythro-hexopyranos-4-ulose. dTDP-3-amino-2,3,6-trideoxy-4-keto-D-glucose + S-Adenosyl-L-methionine <=> dTDP-3-amino-2,3,6-trideoxy-C-methyl-D-erythro-hexopyranos-4-ulose + S-Adenosyl-L-homocysteine (R06627). Catalysed by methylation protein EvaC: Tcur_2759.
dTDP-3-amino-2,3,6-trideoxy-C-methyl-D-erythro-hexopyranos-4-ulose <=> dTDP-L-4-oxovancosamine (R06628, EC 5.1.3.-). Catalysed by 5-epimerase: Tcur_2791.
Dopamine <=> 3,4-Dihydroxyphenylacetaldehyde. Dopamine + H2O + Oxygen <=> 3,4-Dihydroxyphenylacetaldehyde + Ammonia + Hydrogen peroxide (R04300, EC 1.4.3.4). Catalysed by monoamine oxidase: Tcur_3201.
3-Methoxytyramine <=> 3-Methoxy-4-hydroxyphenylacetaldehyde. 3-Methoxytyramine + H2O + Oxygen <=> 3-Methoxy-4-hydroxyphenylacetaldehyde + Hydrogen peroxide + Ammonia (R04890, EC 1.4.3.4). Catalysed by monoamine oxidase: Tcur_3201.
5-Oxoproline <=> L-Glutamate. ATP + 5-Oxoproline + 2 H2O <=> ADP + Orthophosphate + L-Glutamate (R00251, EC 3.5.2.9). Catalysed by 5-oxoprolinase (ATP-hydrolysing): Tcur_1518.
Propanoate <=> Propanoyl-CoA. ATP + Propanoate + CoA <=> ADP + Orthophosphate + Propanoyl-CoA (R00920, EC 6.2.1.13). Catalysed by acetate---CoA ligase (ADP-forming): Tcur_0454.
Propanoate <=> Propanoyl-CoA. ATP + Propanoate + CoA <=> AMP + Diphosphate + Propanoyl-CoA (R00925, EC 6.2.1.1, 6.2.1.17). Catalysed by acetyl-CoA synthetase: Tcur_0883, Tcur_4841; propionyl-CoA synthetase: Tcur_2261, Tcur_3506.
Propanoate <=> Propanoyl phosphate. ATP + Propanoate <=> ADP + Propanoyl phosphate (R01353, EC 2.7.2.1). Catalysed by acetate kinase: Tcur_1272.
D-Tagatose 6-phosphate <=> D-Tagatose 1,6-bisphosphate. D-Tagatose 6-phosphate + ATP <=> D-Tagatose 1,6-bisphosphate + ADP (R03236, EC 2.7.1.11). Catalysed by ATP-dependent phosphofructokinase / diphosphate-dependent phosphofructokinase: Tcur_3043.
myo-Inositol 4-phosphate <=> myo-Inositol. myo-Inositol 4-phosphate + H2O <=> myo-Inositol + Orthophosphate (R01186, EC 3.1.3.25). Catalysed by myo-inositol-1(or 4)-monophosphatase: Tcur_0892, Tcur_1692, Tcur_2018.
4-Aminobutyraldehyde <=> 4-Aminobutanoate. 4-Aminobutyraldehyde + NADP+ + H2O <=> 4-Aminobutanoate + NADPH + H+ (R01986, EC 1.2.1.3). Catalysed by aldehyde dehydrogenase (NAD+): Tcur_0851, Tcur_1827, Tcur_2580.
4-Aminobutyraldehyde <=> 4-Aminobutanoate. 4-Aminobutyraldehyde + NAD+ + H2O <=> 4-Aminobutanoate + NADH + H+ (R02549, EC 1.2.1.3). Catalysed by aldehyde dehydrogenase (NAD+): Tcur_0851, Tcur_1827, Tcur_2580.
L-Noradrenaline <=> 3,4-Dihydroxymandelaldehyde. L-Noradrenaline + H2O + Oxygen <=> 3,4-Dihydroxymandelaldehyde + Ammonia + Hydrogen peroxide (R02532, EC 1.4.3.4). Catalysed by monoamine oxidase: Tcur_3201.
3,4-Dihydroxymandelaldehyde <=> L-Adrenaline. L-Adrenaline + H2O + Oxygen <=> 3,4-Dihydroxymandelaldehyde + Methylamine + Hydrogen peroxide (R02919, EC 1.4.3.4). Catalysed by monoamine oxidase: Tcur_3201.
L-Metanephrine <=> 3-Methoxy-4-hydroxyphenylglycolaldehyde. L-Metanephrine + H2O + Oxygen <=> 3-Methoxy-4-hydroxyphenylglycolaldehyde + Hydrogen peroxide + Methylamine (R04894, EC 1.4.3.4). Catalysed by monoamine oxidase: Tcur_3201.
3,4-Dihydroxymandelaldehyde <=> 3,4-Dihydroxyphenylethyleneglycol. 3,4-Dihydroxyphenylethyleneglycol + NAD+ <=> 3,4-Dihydroxymandelaldehyde + NADH + H+ (R04880, EC 1.1.1.1). Catalysed by alcohol dehydrogenase, propanol-preferring: Tcur_2022, Tcur_2810.
L-Normetanephrine <=> 3-Methoxy-4-hydroxyphenylglycolaldehyde. L-Normetanephrine + H2O + Oxygen <=> 3-Methoxy-4-hydroxyphenylglycolaldehyde + Ammonia + Hydrogen peroxide (R04893, EC 1.4.3.4). Catalysed by monoamine oxidase: Tcur_3201.
Creatinine <=> Creatine. Creatinine + H2O <=> Creatine (R01884, EC 3.5.2.10). Catalysed by creatinine amidohydrolase: Tcur_2750.
L-Glutamate 5-semialdehyde <=> L-Glutamate. L-Glutamate 5-semialdehyde + NAD+ + H2O <=> L-Glutamate + NADH + H+ (R00245, EC 1.2.1.88). Catalysed by 1-pyrroline-5-carboxylate dehydrogenase: Tcur_4016.
3'-Phosphoadenylyl sulfate <=> Adenylyl sulfate. 3'-Phosphoadenylyl sulfate + H2O <=> Adenylyl sulfate + Orthophosphate (R00508, EC 3.1.3.7). Catalysed by 3'(2'), 5'-bisphosphate nucleotidase: Tcur_1002; bifunctional oligoribonuclease and PAP phosphatase NrnA: Tcur_3328.
UDP-L-arabinose <=> UDP-L-arabinofuranose (R09009, EC 5.4.99.9). Catalysed by UDP-galactopyranose mutase: Tcur_0635.
